Stanieria-Cyanosphaera (paromita98/RECONSTRUCTION-OF-GENOME-SCALE-METABOLIC-MODEL): anaerobic energy metabolism (invertebrates, cytosol)
Organism: Stanieria cyanosphaera
17 reactions and 5 genes.

- H+ + ADP + Phosphoenolpyruvate -> Pyruvate + ATP in the cytosol. ATP:pyruvate 2-O-phosphotransferase (EC 2.7.1.40), encoded by NC_019748_1_1276876_1275155 or NC_019748_1_433252_431846.
- 2-Oxoglutarate + L-Alanine <-> Pyruvate + L-Glutamate in the cytosol. L-Alanine:2-oxoglutarate aminotransferase (EC 2.6.1.2), no gene assigned.
- 2-Oxoglutarate + L-Aspartate <-> L-Glutamate + Oxaloacetate in the cytosol. L-Aspartate:2-oxoglutarate aminotransferase (EC 2.6.1.1), encoded by NC_019748_1_1946043_1944889.
- 2-Oxoglutarate + L-Phenylalanine <-> L-Glutamate + Phenylpyruvate in the cytosol. L-Phenylalanine:2-oxoglutarate aminotransferase (EC 2.6.1.1, 2.6.1.57, 2.6.1.27), encoded by NC_019748_1_1946043_1944889 or NC_019748_1_3324327_3325463.
- 2-Oxoglutarate + L-Tyrosine <-> L-Glutamate + p-hydroxyphenylpyruvate in the cytosol. L-Tyrosine:2-oxoglutarate aminotransferase (EC 2.6.1.1), encoded by NC_019748_1_1946043_1944889 or NC_019748_1_3324327_3325463.
- 2-Oxoglutarate + L-Cysteine <-> L-Glutamate + Mercaptopyruvate in the cytosol. L-Cysteine:2-oxoglutarate aminotransferase (EC 2.6.1.1), encoded by NC_019748_1_1946043_1944889.
- 2-Oxoglutarate + L-Cysteate <-> L-Glutamate + 3-Sulfopyruvate in the cytosol. L-Cysteate:2-oxoglutarate aminotransferase (EC 2.6.1.1), encoded by NC_019748_1_1946043_1944889.
- 2-Oxoglutarate + 3-Sulfinoalanine <-> L-Glutamate + 3-Sulfinopyruvate in the cytosol. 3-Sulfino-L-alanine:2-oxoglutarate aminotransferase (EC 2.6.1.1), encoded by NC_019748_1_1946043_1944889.
- 2-Oxoglutarate + (2S,4R)-2-amino-4-hydroxypentanedioate <-> L-Glutamate + (2R)-2-hydroxy-4-oxopentanedioate in the cytosol. L-erythro-4-Hydroxyglutamate:2-oxoglutarate aminotransferase (EC 2.6.1.1), encoded by NC_019748_1_1946043_1944889.
- L-Alanine <-> D-Alanine in the cytosol. alanine racemase (EC 5.1.1.10, 5.1.1.1), encoded by NC_019748_1_4801418_4802509.
- H+ + Phosphoenolpyruvate + GDP -> Pyruvate + GTP in the cytosol. GTP:pyruvate 2-O-phosphotransferase (EC 2.7.1.40), encoded by NC_019748_1_1276876_1275155 or NC_019748_1_433252_431846.
- H+ + Phosphoenolpyruvate + CDP -> Pyruvate + CTP in the cytosol. CTP:pyruvate 2-O-phosphotransferase (EC 2.7.1.40), encoded by NC_019748_1_1276876_1275155 or NC_019748_1_433252_431846.
- H+ + UDP + Phosphoenolpyruvate -> Pyruvate + UTP in the cytosol. UTP:pyruvate 2-O-phosphotransferase (EC 2.7.1.40), encoded by NC_019748_1_1276876_1275155 or NC_019748_1_433252_431846.
- H+ + Phosphoenolpyruvate + IDP -> Pyruvate + ITP in the cytosol. ITP:pyruvate 2-O-phosphotransferase (EC 2.7.1.40), encoded by NC_019748_1_1276876_1275155 or NC_019748_1_433252_431846.
- H+ + Phosphoenolpyruvate + dADP -> Pyruvate + dATP in the cytosol. dATP:pyruvate 2-O-phosphotransferase (EC 2.7.1.40), encoded by NC_019748_1_1276876_1275155 or NC_019748_1_433252_431846.
- H+ + Phosphoenolpyruvate + dGDP -> Pyruvate + dGTP in the cytosol. dGTP:pyruvate 2-O-phosphotransferase (EC 2.7.1.40), encoded by NC_019748_1_1276876_1275155 or NC_019748_1_433252_431846.
- H+ + Phosphoenolpyruvate + NDP -> Pyruvate + NTP in the cytosol. NTP:pyruvate O2-phosphotransferase (EC 2.7.1.40), encoded by NC_019748_1_1276876_1275155 or NC_019748_1_433252_431846.